Pyrimidine catabolism in Streptococcus pneumoniae SP9 BS68
Subsystem of AGORA2 Streptococcus pneumoniae SP9 BS68, a genome-scale metabolic model of Streptococcus pneumoniae SP9 BS68, version 2.01. It holds 7 reactions and 7 genes.

- dCMP + H2O + H+ ⇌ dUMP + Ammonium in the cytosol. DCMP Deaminase (EC 3.5.4.12), encoded by CGSSP9BS68_RS14750.
- Deoxycytidine + H2O + H+ → Deoxyuridine + Ammonium in the cytosol. Deoxycytidine Deaminase (EC 3.5.4.5), encoded by CGSSP9BS68_RS15195.
- (S)-dihydroorotate + NAD+ → H+ + NADH + Orotate in the cytosol. NAD dependent dihydoorotic acid dehydrogenase, encoded by 406558.6.793_11.peg or 406558.6.794_10.peg.
- dUTP + H2O → dUMP + H+ + Diphosphate in the cytosol. DUTP Diphosphatase (EC 3.6.1.-, 3.6.1.23, 3.6.1.9), encoded by CGSSP9BS68_RS23555.
- Cytidine + H2O + H+ → Ammonium + Uridine in the cytosol. Cytidine Deaminase (EC 3.5.4.5), encoded by CGSSP9BS68_RS15195.
- phosphate + Uridine ⇌ alpha-D-Ribose 1-phosphate + uracil in the cytosol. Pyrimidine-Nucleoside Phosphorylase (Uracil) (EC 2.4.2.2, 2.4.2.3), encoded by CGSSP9BS68_RS15185 or CGSSP9BS68_RS20165.
- cytosine + alpha-D-Ribose 1-phosphate ⇌ Cytidine + phosphate in the cytosol. pyrimidine nucleoside phosphorylase cytosine (EC 2.4.2.2), encoded by CGSSP9BS68_RS15185.